One subsystem of AGORA2 Streptococcus vestibularis F0396, a genome-scale metabolic model of Streptococcus vestibularis F0396, version 2.01: 9 reactions and 11 genes.

1. Alanine Racemase, EC 5.1.1.1
   L-alanine ⇌ D-alanine  (cytosol)
   Genes: 904306.3.752.peg

2. D-alanine--D-alanine ligase (EC 6.3.2.4)
   2 D-alanine + ATP → ADP + D-Alanyl-D-alanine + H+ + phosphate  (cytosol)

3. N-Acetyl-L-Aspartate Amidohydrolase, EC 3.5.1.15
   N-acetyl-L-aspartate(2-) + H2O → Acetate + L-aspartate  (cytosol)
   Genes: g.3655.peg.1534

4. Argininosuccinate Synthase, EC 6.3.4.5
   L-aspartate + ATP + L-citrulline → AMP + N(omega)-(L-Arginino)succinate + H+ + Diphosphate  (cytosol)
   Genes: 904306.3.153_23.peg

5. Argininosuccinate Lyase, EC 4.3.2.1
   N(omega)-(L-Arginino)succinate ⇌ L-arginine + Fumarate  (cytosol)
   Genes: 904306.3.154_26.peg or 904306.3.1624_25.peg

6. asparagine synthetase, EC 6.3.1.1
   L-aspartate + ATP + Ammonium → AMP + L-asparagine + H+ + Diphosphate  (cytosol)
   Genes: 904306.3.1829.peg

7. L-Asparagine Amidohydrolase / Cyanoamino Acid Metabolism / Nitrogen Metabolism Ec:3.5.1.1 Ec:3.5.1.38
   L-asparagine + H2O → L-aspartate + Ammonium  (cytosol)
   Genes: 904306.3.757_15.peg

8. L-aspartase, EC 4.3.1.1
   L-aspartate → Fumarate + Ammonium  (cytosol)
   Genes: 904306.3.peg.1830

9. Aspartate Transaminase, EC 2.6.1.1
   2-Oxoglutarate + L-aspartate ⇌ L-glutamate + Oxaloacetate  (cytosol)
   Genes: 904306.3.1019.peg or 904306.3.1359.peg or 904306.3.1360.peg

Subsystem: Alanine and aspartate metabolism